Nitrogen cycle - Cedecea neteri ND14a
KEGG pathway cen01310
Organism: Cedecea neteri ND14a (Prokaryotes > Bacteria > Enterobacteria > Cedecea)
The steps and any description are KEGG's general ones. This genome's genes are matched to them by orthology.
Class: Pathway map

## Dissimilatory nitrate reduction, nitrate => ammonia (module M00530, complete in this genome)
1. Nitrate => Nitrite. Nitrite + Acceptor + H2O <=> Nitrate + Reduced acceptor (R00798, EC 1.7.99.-). Catalysed by nitrate reductase / nitrite oxidoreductase, alpha subunit: narZ (LH86_17330); nitrate reductase / nitrite oxidoreductase, beta subunit: narH (LH86_17325); nitrate reductase gamma subunit: narI (LH86_17315); nitrate reductase (cytochrome): LH86_20945; nitrate reductase (cytochrome), electron transfer subunit: napB (LH86_20940). Alternatively: Nitrate + Hydroquinone <=> Nitrite + Quinone + H2O (R09497, EC 1.7.5.1). Catalysed by nitrate reductase / nitrite oxidoreductase, alpha subunit: narZ; nitrate reductase / nitrite oxidoreductase, beta subunit: narH; nitrate reductase gamma subunit: narI. Alternatively: 2 Ferrocytochrome + Nitrate <=> 2 Ferricytochrome + Nitrite + H2O (R03071, EC 1.9.6.1). Catalysed by nitrate reductase (cytochrome): LH86_20945.
2. Nitrite => Ammonia. Ammonia + 3 NAD+ + 2 H2O <=> Nitrite + 3 NADH + 3 H+ (R00787, EC 1.7.1.15). Catalysed by nitrite reductase (NADH) large subunit: LH86_03610; nitrite reductase (NADH) small subunit: nirD (LH86_03615).

## Modules complete in this genome
- Dissimilatory nitrate reduction, nitrate => ammonia (M00530)
